One subsystem of KBase model GCF_000699505.1, a genome-scale metabolic model of Rhodoluna lacicola: 13 reactions and 14 genes.
The model file names no subsystems; reactions are grouped by the subsystem or pathway that their identifiers have in BiGG, VMH, KEGG or MetaCyc, so a group may be only a fragment of its pathway.

1. L-Aspartic acid:oxygen oxidoreductase (deaminating), EC 1.4.3.16, 1.4.3.2
   H2O + O2 + L-Aspartate => NH3 + H2O2 + Oxaloacetate  (cytosol)
   Genes: RHOLA_RS05445

2. L-Aspartate:2-oxoglutarate aminotransferase, EC 2.6.1.1
   2-Oxoglutarate + L-Aspartate <=> L-Glutamate + Oxaloacetate  (cytosol)
   Genes: RHOLA_RS01150 and RHOLA_RS01740

3. L-glutamine:D-fructose-6-phosphate isomerase (deaminating), EC 2.6.1.16
   L-Glutamine + D-fructose-6-phosphate <=> L-Glutamate + D-Glucosamine phosphate  (cytosol)
   Genes: RHOLA_RS05995

4. 4-Aminobutanoate:2-oxoglutarate aminotransferase, EC 2.6.1.19
   2-Oxoglutarate + GABA <=> L-Glutamate + 4-Oxobutanoate  (cytosol)
   Genes: RHOLA_RS02190

5. L-Glutamate:ammonia ligase (ADP-forming), EC 6.3.1.2
   ATP + NH3 + L-Glutamate => ADP + Phosphate + L-Glutamine + H+  (cytosol)
   Genes: RHOLA_RS03320 and RHOLA_RS03310

6. L-Glutamine amidohydrolase, EC 3.5.1.2, 3.5.1.38, 6.3.5.4
   H2O + L-Glutamine => NH3 + L-Glutamate  (cytosol)
   Genes: RHOLA_RS03305

7. L-Glutamate:NADP+ oxidoreductase (transaminating), EC 1.4.1.13
   NADP + 2 L-Glutamate <=> NADPH + 2-Oxoglutarate + L-Glutamine + H+  (cytosol)
   Genes: RHOLA_RS03785 and RHOLA_RS03790

8. L-aspartate:L-glutamine amido-ligase (AMP-forming), EC 6.3.5.4
   H2O + ATP + L-Aspartate + L-Glutamine => PPi + AMP + L-Glutamate + 2 H+ + L-Asparagine  (cytosol)

9. L-glutamate 1-carboxy-lyase (4-aminobutanoate-forming), EC 4.1.1.15
   L-Glutamate + H+ => CO2 + GABA  (cytosol)

10. L-Alanine:NAD+ oxidoreductase (deaminating), EC 1.4.1.1
   H2O + NAD + L-Alanine <=> NADH + NH3 + Pyruvate + H+  (cytosol)
   Genes: RHOLA_RS02765

11. L-Citrulline:L-aspartate ligase (AMP-forming), EC 6.3.4.5
   ATP + L-Aspartate + Citrulline <=> PPi + AMP + 2 H+ + L-Argininosuccinate  (cytosol)
   Genes: RHOLA_RS02745

12. 2-(Nomega-L-arginino)succinate arginine-lyase (fumarate-forming), EC 4.3.2.1
   L-Argininosuccinate <=> L-Arginine + Fumarate  (cytosol)
   Genes: RHOLA_RS02495

13. L-Aspartate ammonia-lyase, EC 3.5.1.38, 4.3.1.1
   L-Aspartate <=> NH3 + Fumarate  (cytosol)
   Genes: RHOLA_RS00445

Genes: RHOLA_RS05445, RHOLA_RS02495, RHOLA_RS05995, RHOLA_RS02190, RHOLA_RS03320, RHOLA_RS03310, RHOLA_RS03305, RHOLA_RS02765, RHOLA_RS01150, RHOLA_RS01740, RHOLA_RS02745, RHOLA_RS03785, RHOLA_RS03790, RHOLA_RS00445

Subsystem: Alanine, aspartate and glutamate metabolism